One subsystem of Model Exported from COBRA Toolbox (emilpaulitz/PCM), a genome-scale metabolic model of Arabidopsis thaliana: 14 reactions and 4 genes.

reaction | equation | compartment | EC | gene rule | PMID
R08990 | O2, oxygen + 2 5-Deoxystrigol + 18.1103 prot_Q7XA78 => 2 Strigol | chloroplast | 1.14.13.- | D27 | -
(reversible) | 2 Strigol + 17.2031 prot_Q7XA78 => O2, oxygen + 2 5-Deoxystrigol | chloroplast | 1.14.13.- | D27 | -
9-cis-beta-carotene:O2 oxidoreductase (9',10'-cleaving) | O2, oxygen + 9-cis-beta-Carotene + 3.75721 prot_Q7XJM2 => beta-Ionone + 9-cis-10'-Apo-beta-carotenal | chloroplast | 1.13.11.68 | CCD7 | -
9-cis-beta-carotene:O2 oxidoreductase (9',10'-cleaving) (reversible) | beta-Ionone + 9-cis-10'-Apo-beta-carotenal + 2.85794 prot_Q7XJM2 => O2, oxygen + 9-cis-beta-Carotene | chloroplast | 1.13.11.68 | CCD7 | -
9-cis-10'-apo-beta-carotenal:O2 oxidoreductase (14,15-cleaving, carlactone-forming) | 2 O2, oxygen + 9-cis-10'-Apo-beta-carotenal + 1.38154 prot_Q8VY26 => Carlactone + (2E,4E,6E)-7-Hydroxy-4-methylhepta-2,4,6-trienal | chloroplast | 1.13.11.69 | CCD8 | -
9-cis-10'-apo-beta-carotenal:O2 oxidoreductase (14,15-cleaving, carlactone-forming) (reversible) | Carlactone + (2E,4E,6E)-7-Hydroxy-4-methylhepta-2,4,6-trienal + 2.99764 prot_Q8VY26 => 2 O2, oxygen + 9-cis-10'-Apo-beta-carotenal | chloroplast | 1.13.11.69 | CCD8 | -
R13560 | 3 O2, oxygen + 2 Carlactone + 77.3159 prot_B9DFU2 => 2 H2O, water + 2 (11R)-Carlactonoic acid | chloroplast | 1.14.-.- | CYP711A1 | -
(reversible) | 2 H2O, water + 2 (11R)-Carlactonoic acid + 74.5908 prot_B9DFU2 => 3 O2, oxygen + 2 Carlactone | chloroplast | 1.14.-.- | CYP711A1 | -
R13563 | O2, oxygen + 2 (11R)-Carlactonoic acid + 27.0913 prot_Q7XA78 => 2 H2O, water + 2 5-Deoxystrigol | chloroplast | - | D27 | -
(reversible) | 2 H2O, water + 2 5-Deoxystrigol + 18.1103 prot_Q7XA78 => O2, oxygen + 2 (11R)-Carlactonoic acid | chloroplast | - | D27 | -
beta-carotene 9-cis-all-trans isomerase (reversible) | 9-cis-beta-Carotene + 136.574 prot_Q7XA78 => beta-Carotene | chloroplast | 5.2.1.14 | D27 | -
beta-carotene 9-cis-all-trans isomerase | beta-Carotene + 136.574 prot_Q7XA78 => 9-cis-beta-Carotene | chloroplast | 5.2.1.14 | D27 | -
Strigol transporter | Strigol [chloroplast] => Strigol [cytosol] | several | - | - | -
Boundary reactions, chloroplast, leaves the system: (2E,4E,6E)-7-Hydroxy-4-methylhepta-2,4,6-trienal.

Genes: D27, CCD7, CCD8, CYP711A1

Subsystem: Strigol biosynthesis